One subsystem of bin24.fa_assembly.RAST.mdl (vicru93/Community-scale-metabolic-modelling-in-AD), a genome-scale metabolic model of an organism or community that the file does not name: 3 reactions and 8 genes.
The model file names no subsystems; reactions are grouped by the subsystem or pathway that their identifiers have in BiGG, VMH, KEGG or MetaCyc, so a group may be only a fragment of its pathway.

1. UDP-N-acetylmuramate:L-alanine ligase (ADP-forming), EC 6.3.2.8
   ATP + L-Alanine + UDP-MurNAc → ADP + Phosphate + H+ + UDP-N-acetylmuramoyl-L-alanine  (cytosol)
   Genes: (bin24.fa_assembly.RAST.CDS.1064_mRNA and bin24.fa_assembly.RAST.CDS.1064) or (bin24.fa_assembly.RAST.CDS.482 and bin24.fa_assembly.RAST.CDS.482_mRNA)
   Rhea 23373, 23375; KEGG R03193; MetaNetX MNXR141024, MNXR138901

2. UDP-N-acetylmuramoyl-L-alanine:D-glutamate ligase(ADP-forming), EC 6.3.2.9
   ATP + D-Glutamate + UDP-N-acetylmuramoyl-L-alanine → ADP + Phosphate + H+ + UDP-N-acetylmuramoyl-L-alanyl-D-glutamate  (cytosol)
   Genes: bin24.fa_assembly.RAST.CDS.698 and bin24.fa_assembly.RAST.CDS.698_mRNA
   Rhea 16432, 16430; KEGG R02783; MetaNetX MNXR138900, MNXR105038

3. glutamate racemase, EC 5.1.1.3
   L-Glutamate ⇌ D-Glutamate  (cytosol)
   Genes: bin24.fa_assembly.RAST.CDS.893_mRNA and bin24.fa_assembly.RAST.CDS.893
   Rhea 12816; KEGG R00260; MetaNetX MNXR100288

Subsystem: D-Glutamine and D-glutamate metabolism